One subsystem of KBase model GCF_000183425.1, a genome-scale metabolic model of Marivirga tractuosa DSM 4126: 5 reactions and 3 genes.
The model file names no subsystems; reactions are grouped by the subsystem or pathway that their identifiers have in BiGG, VMH, KEGG or MetaCyc, so a group may be only a fragment of its pathway.

1. Undecaprenyl-diphosphate phosphohydrolase, EC 3.6.1.27
   H2O + Bactoprenyl diphosphate → Phosphate + 2 H+ + Undecaprenylphosphate  (cytosol)
   Genes: FTRAC_RS03905

2. UDPMurAc(oyl-L-Ala-D-gamma-Glu-L-Lys-D-Ala-D-Ala):undecaprenyl-phosphate phospho-N-acetylmuramoyl-pentapeptide-transferase, EC 2.7.8.13
   Undecaprenylphosphate + UDPMurAc(oyl-L-Ala-D-gamma-Glu-L-Lys-D-Ala-D-Ala) ⇌ UMP + MurAc(oyl-L-Ala-D-gamma-Glu-L-Lys-D-Ala-D-Ala)-diphospho- undecaprenol  (cytosol)
   Genes: FTRAC_RS16445

3. UDP-N-acetylmuramoyl-L-alanyl-gamma-D-glutamyl-meso-2,6-diaminopimeloyl-D-alanyl-D-alanine:undecaprenyl-phosphate phospho-N-acetylmuramoyl-pentapeptide-transferase, EC 2.7.8.13
   Undecaprenylphosphate + UDP-N-acetylmuramoyl-L-alanyl-D-glutamyl-6-carboxy-L-lysyl-D-alanyl- D-alanine ⇌ UMP + Undecaprenyl-diphospho-N-acetylmuramoyl-L-alanyl-D-glutamyl-meso-2-6-diaminopimeloyl-D-alanyl-D-alanine  (cytosol)
   Genes: FTRAC_RS16445

4. UDP-N-acetyl-D-glucosamine:undecaprenyl-diphospho-N-acetylmuramoyl-L-alanyl-gamma-D-glutamyl-meso-2,6-diaminopimeloyl-D-alanyl-D-alanine 4-beta-N-acetylglucosaminlytransferase, EC 2.4.1.227
   UDP-N-acetylglucosamine + Undecaprenyl-diphospho-N-acetylmuramoyl-L-alanyl-D-glutamyl-meso-2-6-diaminopimeloyl-D-alanyl-D-alanine ⇌ UDP + Undecaprenyl-diphospho-N-acetylmuramoyl--N-acetylglucosamine-L-ala-D-glu-meso-2-6-diaminopimeloyl-D-ala-D-ala  (cytosol)
   Genes: FTRAC_RS16460

5. UDP-N-acetyl-D-glucosamine:N-acetyl-alpha-D-muramyl(oyl-L-Ala-gamma-D-Glu-L-Lys-D-Ala-D-Ala)-diphosphoundecaprenol 4-beta-N-acetylglucosaminlytransferase, EC 2.4.1.227
   UDP-N-acetylglucosamine + MurAc(oyl-L-Ala-D-gamma-Glu-L-Lys-D-Ala-D-Ala)-diphospho- undecaprenol ⇌ UDP + Undecaprenyl-diphospho-N-acetylmuramoyl-(N-acetylglucosamine)-L-alanyl-gamma-D-glutamyl-L-lysyl-D-alanyl-D-alanine  (cytosol)
   Genes: FTRAC_RS16460

Subsystem: Peptidoglycan biosynthesis